S29_minglc_871_04-11-2021 (andreas-wagner-uzh/community-assembly-2022): Reactions with no subsystem (part 2 of 3)
Organism: an organism or community that the file does not name
757 reactions.

239. ijo1366_ECOLI_243_PSERT
   L-Glutamate + 3php -> 2-Oxoglutarate + pser-L  (cytosol)

240. ijo1366_ECOLI_729_IGPDH
   eig3p -> H2O + imacp  (cytosol)

241. ijo1366_ECOLI_42_AICART
   10-Formyltetrahydrofolate + aicar <-> Tetrahydrofolate + fprica  (cytosol)

242. ijo1366_ECOLI_1146_GHMT2r
   L-Serine + Tetrahydrofolate <-> H2O + Glycine + 5-10-Methylenetetrahydrofolate  (cytosol)

243. Glycine:oxaloacetate aminotransferase (R00373)
   Oxaloacetate + Glycine <-> glx + L-Aspartate  (cytosol)

244. L-Kynurenine:glyoxylote aminotransferase (cyclizing) (R01957)
   glx + L-Kynurenine <-> Glycine + 4-(2-Aminophenyl)-2,4-dioxobutanoate  (cytosol)

245. glycine:NAD+ oxidoreductase (deaminating) (R00365)
   H2O + NAD + Glycine <-> NADH + NH3 + glx + H+  (cytosol)

246. D-threonine acetaldehyde-lyase (glycine-forming) (R08195)
   D-Threonine <-> Glycine + Acetaldehyde  (cytosol)

247. ijo1366_ECOLI_506_PRAGSr
   ATP + Glycine + 5-Phosphoribosylamine <-> ADP + Phosphate + H+ + gar  (cytosol)

248. ijo1366_ECOLI_505_GTHS
   ATP + Glycine + glucys -> ADP + Phosphate + GSH + H+  (cytosol)

249. ijo1366_ECOLI_858_GTHOr
   NADPH + H+ + gthox <-> NADP + 2 GSH  (cytosol)

250. glutathione:NAD+ oxidoreductase (R00094)
   NAD + 2 GSH <-> NADH + H+ + gthox  (cytosol)

251. ijo1366_ECOLI_436_ASPK
   ATP + L-Aspartate <-> ADP + 4-Phospho-L-aspartate  (cytosol)

252. ijo1366_ECOLI_444_ASAD
   NADP + Phosphate + aspsa <-> NADPH + H+ + 4-Phospho-L-aspartate  (cytosol)

253. ijo1366_ECOLI_434_ASNS2
   ATP + L-Aspartate + NH3 -> PPi + AMP + H+ + L-Asparagine  (cytosol)

254. ijo1366_ECOLI_429_ASNN
   H2O + L-Asparagine -> L-Aspartate + NH3  (cytosol)

255. ijo1366_ECOLI_437_ASPCT
   L-Aspartate + cbp -> Phosphate + H+ + cbasp  (cytosol)

256. ijo1366_ECOLI_694_DHORTS
   H2O + dhor-S <-> H+ + cbasp  (cytosol)

257. ijo1366_ECOLI_433_ASNS1
   H2O + ATP + L-Aspartate + L-Glutamine -> PPi + AMP + L-Glutamate + H+ + L-Asparagine  (cytosol)

258. ijo1366_ECOLI_262_PRASCS
   ATP + L-Aspartate + 5aizc -> ADP + Phosphate + H+ + 25aics  (cytosol)

259. ijo1366_ECOLI_442_ASPO6
   O2 + L-Aspartate -> H2O2 + H+ + iasp  (cytosol)

260. ijo1366_ECOLI_688_QULNS
   Glycerone-phosphate + iasp -> 2 H2O + Phosphate + quln  (cytosol)

261. ijo1366_ECOLI_33_NNDPR
   2 H+ + PRPP + quln -> CO2 + PPi + Nicotinate ribonucleotide  (cytosol)

262. ijo1366_ECOLI_519_NNATr
   ATP + H+ + Nicotinate ribonucleotide <-> PPi + dnad  (cytosol)

263. ijo1366_ECOLI_439_ADSS
   GTP + L-Aspartate + imp -> Phosphate + gdp + 2 H+ + dcamp  (cytosol)

264. ijo1366_ECOLI_440_ASP1DC
   L-Aspartate + H+ -> CO2 + ala-B  (cytosol)

265. ijo1366_ECOLI_378_PANTS
   ATP + ala-B + pant-R -> PPi + AMP + H+ + pnto-R  (cytosol)

266. ijo1366_ECOLI_545_PNTK
   ATP + pnto-R -> ADP + H+ + 4-phosphopantothenate  (cytosol)

267. ijo1366_ECOLI_259_PPNCL2
   CTP + L-Cysteine + 4-phosphopantothenate -> PPi + CMP + H+ + (R)-4'-Phosphopantothenoyl-L-cysteine  (cytosol)

268. ijo1366_ECOLI_260_PPCDC
   H+ + (R)-4'-Phosphopantothenoyl-L-cysteine -> CO2 + pan4p  (cytosol)

269. ijo1366_ECOLI_521_PTPATi
   ATP + H+ + pan4p -> PPi + dpcoa  (cytosol)

270. ijo1366_ECOLI_474_DPCOAK
   ATP + dpcoa -> ADP + CoA + H+  (cytosol)

271. ijo1366_ECOLI_1096_MTHFD
   NADP + 5-10-Methylenetetrahydrofolate <-> NADPH + methf  (cytosol)

272. ijo1366_ECOLI_962_MTHFC
   H2O + methf <-> H+ + 10-Formyltetrahydrofolate  (cytosol)

273. ijo1366_ECOLI_32_MTHFR2
   NADH + 2 H+ + 5-10-Methylenetetrahydrofolate -> NAD + 5mthf  (cytosol)

274. ijo1366_ECOLI_274_METS
   Homocysteine + 5mthf -> L-Methionine + H+ + Tetrahydrofolate  (cytosol)

275. Methionine oxidation 2 (spontaneous) (ijo1366_METOX2s)
   H2O2 + L-Methionine -> H2O + L-methionine-R-sulfoxide; C15998  (cytosol)

276. ijo1366_ECOLI_1042_METOX1s
   H2O2 + L-Methionine -> H2O + metsox-S-L  (cytosol)

277. ijo1366_ECOLI_526_METAT
   H2O + ATP + L-Methionine -> Phosphate + PPi + S-Adenosyl-L-methionine  (cytosol)

278. ECOLI_395_BTS4
   S-Adenosyl-L-methionine + S + dtbt -> L-Methionine + H+ + btn + dad-5  (cytosol)

279. ijo1366_ECOLI_663_5DOAN
   H2O + dad-5 -> 5'-deoxyribose + Adenine  (cytosol)

280. ijo1366_ECOLI_340_ADPT
   PRPP + Adenine -> PPi + AMP  (cytosol)

281. precorrin-6Y C5,15-methyltransferase (decarboxylating) (R05813)
   2 S-Adenosyl-L-methionine + Cobalt-precorrin 6B <-> CO2 + 2 S-Adenosyl-homocysteine + Cobalt-precorrin 8  (cytosol)

282. ijo1366_ECOLI_360_AHCYSNS
   H2O + S-Adenosyl-homocysteine -> Adenine + rhcys  (cytosol)

283. S-Adenosyl-L-methionine:dimethyl-sulfide S-methyltransferase (R02572)
   S-Adenosyl-L-methionine + H+ + dms <-> S-Adenosyl-homocysteine + Trimethylsulfonium  (cytosol)

284. ijo1366_ECOLI_162_OHPHM
   S-Adenosyl-L-methionine + 2-Octaprenyl-6-hydroxyphenol -> S-Adenosyl-homocysteine + H+ + 2-Octaprenyl-6-methoxyphenol  (cytosol)

285. ijo1366_ECOLI_281_AMAOTr
   S-Adenosyl-L-methionine + 8aonn <-> dann + amob  (cytosol)

286. ijo1366_ECOLI_453_DBTS
   ATP + CO2 + dann -> ADP + Phosphate + 3 H+ + dtbt  (cytosol)

287. ijo1366_ECOLI_6_CPPPGO2
   2 S-Adenosyl-L-methionine + cpppg3 -> 2 CO2 + 2 L-Methionine + pppg9 + 2 dad-5  (cytosol)

288. Malonyl-CoA methyltransferase (ijo1366_MALCOAMT)
   S-Adenosyl-L-methionine + Malonyl-CoA -> S-Adenosyl-homocysteine + Malonyl-CoA methyl ester  (cytosol)

289. 3-Oxo-glutaryl-[ACP] methyl ester synthase (ijo1366_OGMEACPS)
   H+ + Malonyl-acyl-carrierprotein- + Malonyl-CoA methyl ester -> CoA + CO2 + 3-Oxo-glutaryl-[acyl-carrier protein] methyl ester  (cytosol)

290. 3-Oxo-glutaryl-[ACP] methyl ester reductase (ijo1366_OGMEACPR)
   NADPH + H+ + 3-Oxo-glutaryl-[acyl-carrier protein] methyl ester -> NADP + 3-Hydroxyglutaryl-[acyl-carrier protein] methyl ester  (cytosol)

291. 3-Oxo-glutaryl-[ACP] methyl ester dehydratase (ijo1366_OGMEACPD)
   3-Hydroxyglutaryl-[acyl-carrier protein] methyl ester -> H2O + Enoylglutaryl-[acyl-carrier protein] methyl ester  (cytosol)

292. Enoylglutaryl-[ACP] methyl ester reductase (ijo1366_EGMEACPR)
   NADPH + H+ + Enoylglutaryl-[acyl-carrier protein] methyl ester -> NADP + Glutaryl-[acyl-carrier protein] methyl ester  (cytosol)

293. 3-Oxo-pimeloyl-[ACP] methyl ester synthase (ijo1366_OPMEACPS)
   H+ + Malonyl-acyl-carrierprotein- + Glutaryl-[acyl-carrier protein] methyl ester -> CO2 + ACP + 3-Oxo-pimeloyl-[acyl-carrier protein] methyl ester  (cytosol)

294. ijo1366_ECOLI_336_MCOATA
   Malonyl-CoA + ACP <-> CoA + Malonyl-acyl-carrierprotein-  (cytosol)

295. ijo1366_ECOLI_301_KAS15
   Acetyl-CoA + H+ + Malonyl-acyl-carrierprotein- -> CoA + CO2 + actACP  (cytosol)

296. ijo1366_ECOLI_338_3OAR40
   NADPH + H+ + actACP <-> NADP + 3haACP  (cytosol)

297. ijo1366_ECOLI_185_3HAD40
   3haACP -> H2O + but2eACP  (cytosol)

298. ijo1366_ECOLI_584_EAR40y
   NADPH + H+ + but2eACP -> NADP + Butyryl-ACP  (cytosol)

299. ijo1366_ECOLI_585_3OAS60
   H+ + Malonyl-acyl-carrierprotein- + Butyryl-ACP -> CO2 + ACP + 3-Oxohexanoyl-[acp]  (cytosol)

300. ijo1366_ECOLI_326_ACOATA
   Acetyl-CoA + ACP <-> CoA + Acetyl-ACP  (cytosol)

301. ijo1366_ECOLI_329_AACPS3
   ATP + ACP + hdca -> PPi + AMP + palmACP  (cytosol)

302. ijo1366_ECOLI_883_3OAS180
   H+ + Malonyl-acyl-carrierprotein- + palmACP -> 3-Oxooctadecanoyl-[acyl-carrier protein] + CO2 + ACP  (cytosol)

303. ijo1366_ECOLI_236_3OAR180
   3-Oxooctadecanoyl-[acyl-carrier protein] + NADPH + H+ <-> (R)-3-Hydroxyoctadecanoyl-[acyl-carrier protein] + NADP  (cytosol)

304. ijo1366_ECOLI_206_UAGAAT
   uacgam + 3hmrsACP <-> ACP + u3aga  (cytosol)

305. ijo1366_ECOLI_1030_UHGADA
   H2O + u3aga -> Acetate + u3hga  (cytosol)

306. Acetyl-CoA:citrate CoA-transferase (R01323)
   Acetyl-CoA + Citrate <-> Acetate + (3S)-Citryl-CoA  (cytosol)

307. ijo1366_ECOLI_205_U23GAAT
   3hmrsACP + u3hga -> H+ + ACP + u23ga  (cytosol)

308. ijo1366_ECOLI_1029_USHD
   H2O + u23ga -> 2 H+ + ump + lipidX  (cytosol)

309. ijo1366_ECOLI_571_UMPK
   ATP + ump <-> ADP + udp  (cytosol)

310. ijo1366_ECOLI_1074_LPADSS
   u23ga + lipidX -> udp + H+ + lipidAds  (cytosol)

311. ijo1366_ECOLI_537_TDSK
   ATP + lipidAds -> ADP + H+ + 2,3,2'3'-Tetrakis(beta-hydroxymyristoyl)-D-glucosaminyl-1,6-beta-D-glucosamine 1,4'-bisphosphate  (cytosol)

312. ijo1366_ECOLI_627_MOAT
   ckdo + 2,3,2'3'-Tetrakis(beta-hydroxymyristoyl)-D-glucosaminyl-1,6-beta-D-glucosamine 1,4'-bisphosphate -> CMP + H+ + kdolipid4  (cytosol)

313. ijo1366_ECOLI_626_MOAT2
   kdolipid4 + ckdo -> CMP + H+ + kdo2lipid4  (cytosol)

314. ijo1366_ECOLI_842_G3PAT160
   Glycerol-3-phosphate + palmACP -> 1-hexadecanoyl-sn-glycerol 3-phosphate + ACP  (cytosol)

315. ijo1366_ECOLI_57_AGPAT160
   1-hexadecanoyl-sn-glycerol 3-phosphate + palmACP -> ACP + 1,2-dihexadecanoyl-sn-glycerol 3-phosphate  (cytosol)

316. ijo1366_ECOLI_644_DASYN160
   CTP + H+ + 1,2-dihexadecanoyl-sn-glycerol 3-phosphate -> PPi + CDP-1,2-dihexadecanoylglycerol  (cytosol)

317. ijo1366_ECOLI_601_PSSA160
   L-Serine + CDP-1,2-dihexadecanoylglycerol -> CMP + H+ + Phosphatidylserine (dihexadecanoyl, n-C16:0)  (cytosol)

318. ijo1366_ECOLI_928_PSD160
   H+ + Phosphatidylserine (dihexadecanoyl, n-C16:0) -> CO2 + Phosphatidylethanolamine (dihexadecanoyl, n-C16:0)  (cytosol)

319. ijo1366_ECOLI_232_3OAR60
   NADPH + H+ + 3-Oxohexanoyl-[acp] <-> NADP + 3hhexACP  (cytosol)

320. ijo1366_ECOLI_203_3HAD60
   3hhexACP -> H2O + thex2eACP  (cytosol)

321. ijo1366_ECOLI_914_EAR60y
   NADPH + H+ + thex2eACP -> NADP + Hexanoyl-ACP  (cytosol)

322. ijo1366_ECOLI_874_3OAS80
   H+ + Malonyl-acyl-carrierprotein- + Hexanoyl-ACP -> CO2 + ACP + 3-oxooctanoyl-acp  (cytosol)

323. ijo1366_ECOLI_235_3OAR80
   NADPH + H+ + 3-oxooctanoyl-acp <-> NADP + 3hoctACP  (cytosol)

324. ijo1366_ECOLI_210_3HAD80
   3hoctACP -> H2O + toct2eACP  (cytosol)

325. ijo1366_ECOLI_903_EAR80x
   NADH + H+ + toct2eACP -> NAD + ocACP  (cytosol)

326. ijo1366_ECOLI_882_3OAS100
   H+ + Malonyl-acyl-carrierprotein- + ocACP -> CO2 + ACP + 3-oxodecanoyl-acp  (cytosol)

327. ijo1366_ECOLI_229_3OAR100
   NADPH + H+ + 3-oxodecanoyl-acp <-> NADP + (R)-3-Hydroxydecanoyl-[acyl-carrier protein]  (cytosol)

328. ijo1366_ECOLI_198_3HAD100
   (R)-3-Hydroxydecanoyl-[acyl-carrier protein] -> H2O + tdec2eACP  (cytosol)

329. ijo1366_ECOLI_913_EAR100y
   NADPH + H+ + tdec2eACP -> NADP + Decanoyl-ACP  (cytosol)

330. ijo1366_ECOLI_668_FA100ACPHi
   H2O + Decanoyl-ACP -> H+ + ACP + Decanoate  (cytosol)

331. ijo1366_ECOLI_667_3OAS120
   H+ + Malonyl-acyl-carrierprotein- + Decanoyl-ACP -> CO2 + ACP + 3oddecACP  (cytosol)

332. ijo1366_ECOLI_228_3OAR120
   NADPH + H+ + 3oddecACP <-> NADP + 3hddecACP  (cytosol)

333. ijo1366_ECOLI_197_3HAD120
   3hddecACP -> H2O + tddec2eACP  (cytosol)

334. ijo1366_ECOLI_899_EAR120x
   NADH + H+ + tddec2eACP -> NAD + ddcaACP  (cytosol)

335. ijo1366_ECOLI_677_3OAS140
   H+ + Malonyl-acyl-carrierprotein- + ddcaACP -> CO2 + ACP + 3omrsACP  (cytosol)

336. ijo1366_ECOLI_233_3OAR140
   NADPH + H+ + 3omrsACP <-> NADP + 3hmrsACP  (cytosol)

337. ijo1366_ECOLI_676_G3PAT120
   Glycerol-3-phosphate + ddcaACP -> 1-dodecanoyl-sn-glycerol 3-phosphate + ACP  (cytosol)

338. ijo1366_ECOLI_1151_T2DECAI
   tdec2eACP <-> Cis-dec-3-enoyl-[acyl-carrier protein] (n-C10:1)  (cytosol)

339. ijo1366_ECOLI_590_3OAS121
   H+ + Malonyl-acyl-carrierprotein- + Cis-dec-3-enoyl-[acyl-carrier protein] (n-C10:1) -> 3-oxo-cis-dodec-5-enoyl-[acyl-carrier protein] + CO2 + ACP  (cytosol)

340. ijo1366_ECOLI_222_3OAR121
   3-oxo-cis-dodec-5-enoyl-[acyl-carrier protein] + NADPH + H+ -> (R)-3-hydroxy-cis-dodec-5-enoyl-[acyl-carrier protein] + NADP  (cytosol)

341. ijo1366_ECOLI_188_3HAD121
   (R)-3-hydroxy-cis-dodec-5-enoyl-[acyl-carrier protein] -> H2O + Trans-3-cis-5-dodecenoyl-[acyl-carrier protein]  (cytosol)

342. ijo1366_ECOLI_896_EAR121x
   NADH + H+ + Trans-3-cis-5-dodecenoyl-[acyl-carrier protein] -> NAD + Cis-dodec-5-enoyl-[acyl-carrier protein] (n-C12:1)  (cytosol)

343. ijo1366_ECOLI_589_3OAS141
   H+ + Malonyl-acyl-carrierprotein- + Cis-dodec-5-enoyl-[acyl-carrier protein] (n-C12:1) -> 3-oxo-cis-myristol-7-eoyl-[acyl-carrier protein] + CO2 + ACP  (cytosol)

344. ijo1366_ECOLI_223_3OAR141
   3-oxo-cis-myristol-7-eoyl-[acyl-carrier protein] + NADPH + H+ -> (R)-3-hydroxy-cis-myristol-7-eoyl-[acyl-carrier protein] + NADP  (cytosol)

345. ijo1366_ECOLI_190_3HAD141
   (R)-3-hydroxy-cis-myristol-7-eoyl-[acyl-carrier protein] -> H2O + Trans-3-cis-7-myristoleoyl-[acyl-carrier protein]  (cytosol)

346. ijo1366_ECOLI_897_EAR141x
   NADH + H+ + Trans-3-cis-7-myristoleoyl-[acyl-carrier protein] -> NAD + Cis-tetradec-7-enoyl-[acyl-carrier protein] (n-C14:1)  (cytosol)

347. ijo1366_ECOLI_884_3OAS161
   H+ + Malonyl-acyl-carrierprotein- + Cis-tetradec-7-enoyl-[acyl-carrier protein] (n-C14:1) -> 3-oxo-cis-palm-9-eoyl-[acyl-carrier protein] + CO2 + ACP  (cytosol)

348. ijo1366_ECOLI_224_3OAR161
   3-oxo-cis-palm-9-eoyl-[acyl-carrier protein] + NADPH + H+ -> (R)-3-hydroxy-cis-palm-9-eoyl-[acyl-carrier protein] + NADP  (cytosol)

349. ijo1366_ECOLI_191_3HAD161
   (R)-3-hydroxy-cis-palm-9-eoyl-[acyl-carrier protein] -> H2O + Trans-3-cis-9-palmitoleoyl-[acyl-carrier protein]  (cytosol)

350. ijo1366_ECOLI_898_EAR161x
   NADH + H+ + Trans-3-cis-9-palmitoleoyl-[acyl-carrier protein] -> NAD + Cis-hexadec-9-enoyl-[acyl-carrier protein] (n-C16:1)  (cytosol)

351. ijo1366_ECOLI_56_AGPAT161
   1-hexadec-9-enoyl-sn-glycerol 3-phosphate + Cis-hexadec-9-enoyl-[acyl-carrier protein] (n-C16:1) -> ACP + 1,2-dihexadec-9-enoyl-sn-glycerol 3-phosphate  (cytosol)

352. ijo1366_ECOLI_989_PAPA161
   H2O + 1,2-dihexadec-9-enoyl-sn-glycerol 3-phosphate -> 1,2-Diacyl-sn-glycerol (dihexadec-9-enoyl, n-C16:1) + Phosphate  (cytosol)

353. ijo1366_ECOLI_645_DASYN161
   CTP + H+ + 1,2-dihexadec-9-enoyl-sn-glycerol 3-phosphate -> PPi + CDP-1,2-dihexadec-9-enoylglycerol  (cytosol)

354. ijo1366_ECOLI_598_PSSA161
   L-Serine + CDP-1,2-dihexadec-9-enoylglycerol -> CMP + H+ + Phosphatidylserine (dihexadec-9-enoyl, n-C16:1)  (cytosol)

355. ijo1366_ECOLI_929_PSD161
   H+ + Phosphatidylserine (dihexadec-9-enoyl, n-C16:1) -> CO2 + Phosphatidylethanolamine (dihexadec-9enoyl, n-C16:1)  (cytosol)

356. ijo1366_ECOLI_597_CDAPPA161
   H2O + CDP-1,2-dihexadec-9-enoylglycerol -> CMP + 2 H+ + 1,2-dihexadec-9-enoyl-sn-glycerol 3-phosphate  (cytosol)

357. ijo1366_ECOLI_836_G3PAT161
   Glycerol-3-phosphate + Cis-hexadec-9-enoyl-[acyl-carrier protein] (n-C16:1) -> 1-hexadec-9-enoyl-sn-glycerol 3-phosphate + ACP  (cytosol)

358. ijo1366_ECOLI_873_3OAS181
   H+ + Malonyl-acyl-carrierprotein- + Cis-hexadec-9-enoyl-[acyl-carrier protein] (n-C16:1) -> 3-oxo-cis-vacc-11-enoyl-[acyl-carrier protein] + CO2 + ACP  (cytosol)

359. ijo1366_ECOLI_936_FA161ACPHi
   H2O + Cis-hexadec-9-enoyl-[acyl-carrier protein] (n-C16:1) -> H+ + ACP + Hexadecenoate (n-C16:1)  (cytosol)

360. ijo1366_ECOLI_911_EAR161y
   NADPH + H+ + Trans-3-cis-9-palmitoleoyl-[acyl-carrier protein] -> NADP + Cis-hexadec-9-enoyl-[acyl-carrier protein] (n-C16:1)  (cytosol)

361. Acyl-(acyl carrier protein):phosphate acyltransferase (C14:1) (ijo1366_ACPPAT141)
   Phosphate + H+ + Cis-tetradec-7-enoyl-[acyl-carrier protein] (n-C14:1) -> ACP + Tetradecanoyl-phosphate (n-C14:1)  (cytosol)

362. ijo1366_ECOLI_844_G3PAT141
   Glycerol-3-phosphate + Cis-tetradec-7-enoyl-[acyl-carrier protein] (n-C14:1) -> 1-tetradec-7-enoyl-sn-glycerol 3-phosphate + ACP  (cytosol)

363. 3-Oxo-pimeloyl-[ACP] methyl ester reductase (ijo1366_OPMEACPR)
   NADPH + H+ + 3-Oxo-pimeloyl-[acyl-carrier protein] methyl ester -> NADP + 3-Hydroxypimeloyl-[acyl-carrier protein] methyl ester  (cytosol)

364. 3-Oxo-pimeloyl-[ACP] methyl ester dehydratase (ijo1366_OPMEACPD)
   3-Hydroxypimeloyl-[acyl-carrier protein] methyl ester -> H2O + Enoylpimeloyl-[acyl-carrier protein] methyl ester  (cytosol)

365. Enoylpimeloyl-[ACP] methyl ester reductase (ijo1366_EPMEACPR)
   NADPH + H+ + Enoylpimeloyl-[acyl-carrier protein] methyl ester -> NADP + Pimeloyl-[acyl-carrier protein] methyl ester  (cytosol)

366. Pimeloyl-[ACP] methyl ester esterase (ijo1366_PMEACPE)
   H2O + Pimeloyl-[acyl-carrier protein] methyl ester -> meoh + Pimeloyl-[acyl-carrier protein]  (cytosol)

367. Hydorogen-peroxide:hydrogen-peroxide oxidoreductase (R00602)
   H2O2 + meoh -> 2 H2O + Formaldehyde  (cytosol)

368. 2-Hydroxy-2-isopropylbutanedioate formaldehyde-lyase (R01216)
   2dhp <-> Formaldehyde + 3mob  (cytosol)

369. N,N-Dimethylglycine:oxygen oxidoreductase (demethylating) (R01564)
   H2O + O2 + Dimethylglycine <-> H2O2 + Formaldehyde + sarcs  (cytosol)

370. ijo1366_ECOLI_979_SARCOX
   H2O + O2 + sarcs -> H2O2 + Glycine + Formaldehyde  (cytosol)

371. ijo1366_ECOLI_219_IPPS
   H2O + Acetyl-CoA + 3mob -> CoA + H+ + 3c3hmp  (cytosol)

372. ijo1366_ECOLI_150_IPPMIb
   H2O + 2ippm <-> 3c3hmp  (cytosol)

373. 8-amino-7-oxononanoate synthase (ijo1366_AOXSr2)
   L-Alanine + Pimeloyl-[acyl-carrier protein] -> CO2 + ACP + 8aonn  (cytosol)

374. ijo1366_ECOLI_946_IMPC
   H2O + imp <-> fprica  (cytosol)

375. ijo1366_ECOLI_497_CTPS2
   H2O + ATP + L-Glutamine + UTP -> ADP + Phosphate + L-Glutamate + CTP + 2 H+  (cytosol)

376. ijo1366_ECOLI_650_KDOCT2
   CTP + KDO -> PPi + ckdo  (cytosol)

377. ijo1366_ECOLI_451_NDPK3
   ATP + cdp <-> ADP + CTP  (cytosol)

378. CTP:D-fructose-6-phosphate 1-phosphotransferase (R00767)
   CTP + D-fructose-6-phosphate <-> cdp + D-fructose-1,6-bisphosphate  (cytosol)

379. ijo1366_ECOLI_591_RNDR3b
   cdp + Glutaredoxin (reduced) -> H2O + dcdp + Glutaredoxin (oxidized)  (cytosol)

380. ADP:D-fructose-6-phosphate 1-phosphotransferase (R05805)
   ADP + D-fructose-6-phosphate <-> AMP + D-fructose-1,6-bisphosphate  (cytosol)

381. ECOLI_640_RNTR3c
   CTP + flxr -> H2O + dCTP + flxso  (cytosol)

382. ijo1366_ECOLI_674_NTPP3
   H2O + dCTP -> PPi + H+ + dcmp  (cytosol)

383. Flavodoxin reductase (NADPH) (ijo1366_FLDR2)
   NADPH + 2 flxso -> NADP + H+ + 2 flxr  (cytosol)

384. Ribonucleoside-triphosphate reductase (GTP) (flavodoxin) (ijo1366_RNTR2c2)
   GTP + 2 H+ + 2 flxr -> H2O + dGTP + 2 flxso  (cytosol)

385. ijo1366_ECOLI_469_NDPK5
   ATP + dGDP <-> ADP + dGTP  (cytosol)

386. ECOLI_485_RNTR1c
   ATP + flxr -> H2O + dATP + flxso  (cytosol)

387. ijo1366_ECOLI_665_DATPHs
   H2O + H+ + dATP -> NH3 + ditp  (cytosol)

388. Ribonucleoside-triphosphate reductase (UTP) (flavodoxin) (ijo1366_RNTR4c2)
   UTP + 2 H+ + 2 flxr -> H2O + dutp + 2 flxso  (cytosol)

389. ECOLI_760_RNTR4c
   UTP + flxr -> H2O + dutp + flxso  (cytosol)

390. 2C-methyl-D-erythritol 2,4 cyclodiphosphate dehydratase (ijo1366_MECDPDH5)
   H+ + 2 flxr + 2mecdp -> H2O + 2 flxso + h2mb4p  (cytosol)

391. ijo1366_ECOLI_871_DMPPS
   NADH + H+ + h2mb4p -> H2O + NAD + dmpp  (cytosol)

392. ijo1366_ECOLI_707_DMATT
   ipdp + dmpp -> PPi + Geranyldiphosphate  (cytosol)

393. ijo1366_ECOLI_1061_IPDDI
   ipdp <-> dmpp  (cytosol)

394. ijo1366_ECOLI_646_DASYN180
   CTP + H+ + 1,2-dioctadecanoyl-sn-glycerol 3-phosphate -> PPi + CDP-1,2-dioctadecanoylglycerol  (cytosol)

395. ijo1366_ECOLI_156_MEPCT
   CTP + H+ + 2me4p -> PPi + 4c2me  (cytosol)

396. ijo1366_ECOLI_252_CDPMEK
   ATP + 4c2me -> 2-phospho-4-(cytidine 5'-diphospho)-2-C-methyl-D-erythritol + ADP + H+  (cytosol)

397. ijo1366_ECOLI_171_MECDPS
   2-phospho-4-(cytidine 5'-diphospho)-2-C-methyl-D-erythritol -> CMP + 2mecdp  (cytosol)

398. ijo1366_ECOLI_621_ANS
   L-Glutamine + chor -> Pyruvate + L-Glutamate + H+ + anth  (cytosol)

399. salicylate synthase (R06603)
   chor <-> Pyruvate + SALC  (cytosol)

400. 3-Deoxy-D-manno-octulosonate D-arabinose-lyase (R01576)
   KDO <-> Pyruvate + D-Arabinose  (cytosol)

401. ijo1366_ECOLI_1014_POX
   H2O + Pyruvate + Q -> CO2 + Acetate + QH2  (cytosol)

402. ijo1366_ECOLI_159_ACHBS
   Pyruvate + H+ + 2-Oxobutyrate -> CO2 + 2ahbut  (cytosol)

403. ijo1366_ECOLI_776_DXPS
   Pyruvate + H+ + DL-Glyceraldehyde 3-phosphate -> CO2 + dxyl5p  (cytosol)

404. ijo1366_ECOLI_724_DXPRIi
   NADPH + H+ + dxyl5p -> NADP + 2me4p  (cytosol)

405. Thiazole phosphate synthesis (ijo1366_THZPSN3)
   ATP + NADPH + H+ + dxyl5p + dhgly + IscS with bound sulfur -> 2 H2O + NADP + CO2 + PPi + AMP + 4mpetz + IscS sulfur acceptor protein  (cytosol)

406. ijo1366_ECOLI_152_TMPPP
   H+ + 4mpetz + 2mahmp -> PPi + thmmp  (cytosol)

407. ISC Cysteine desulfuration (ijo1366_ICYSDS)
   L-Cysteine + IscS sulfur acceptor protein -> L-Alanine + IscS with bound sulfur  (cytosol)

408. ijo1366_ECOLI_385_ALAR
   L-Alanine <-> D-Alanine  (cytosol)

409. ijo1366_ECOLI_5_ALAALAr
   ATP + 2 D-Alanine <-> ADP + Phosphate + H+ + alaala  (cytosol)

410. ijo1366_ECOLI_386_UGMDDS
   ATP + alaala + ugmd -> ADP + Phosphate + H+ + UDP-N-acetylmuramoyl-L-Ala-D-gamma-Glu-6-carboxy-L-Lys-(D-Ala)2  (cytosol)

411. ijo1366_ECOLI_1161_PAPPT3
   Undecaprenylphosphate + UDP-N-acetylmuramoyl-L-Ala-D-gamma-Glu-6-carboxy-L-Lys-(D-Ala)2 -> ump + uagmda  (cytosol)

412. ijo1366_ECOLI_1156_UAGPT3
   uacgam + uagmda -> udp + H+ + uaagmda  (cytosol)

413. ijo1366_ECOLI_379_DAAD
   H2O + FAD + D-Alanine -> Pyruvate + NH3 + fadh2  (cytosol)

414. ijo1366_ECOLI_633_PDH
   NAD + CoA + Pyruvate -> NADH + CO2 + Acetyl-CoA  (cytosol)

415. Acetyl-CoA C-acyltransferase (tetradecanoyl-CoA) (r) (ijo1366_ACACT7r)
   Acetyl-CoA + tdcoa <-> CoA + 3ohdcoa  (cytosol)

416. Acetyl-CoA C-acyltransferase (butanoyl-CoA) (r) (ijo1366_ACACT2r)
   Acetyl-CoA + btcoa <-> CoA + 3ohcoa  (cytosol)

417. ijo1366_ECOLI_296_G1PACT
   Acetyl-CoA + gam1p -> CoA + H+ + acgam1p  (cytosol)

418. ijo1366_ECOLI_314_UAGDP
   UTP + H+ + acgam1p -> PPi + uacgam  (cytosol)

419. ijo1366_ECOLI_1119_UAGCVT
   uacgam + Phosphoenolpyruvate -> Phosphate + uaccg  (cytosol)

420. ijo1366_ECOLI_1158_UAG2E
   uacgam <-> uacmam  (cytosol)

421. ijo1366_ECOLI_4_ACACT1r
   2 Acetyl-CoA <-> CoA + aacoa  (cytosol)

422. ijo1366_ECOLI_293_ACCOAC
   ATP + Acetyl-CoA + hco3 -> ADP + Phosphate + H+ + Malonyl-CoA  (cytosol)

423. R06512
   3 Malonyl-CoA + Caffeoyl-CoA <-> 4 CoA + 3 CO2 + Eriodictyol  (cytosol)

424. Stearoyl-CoA:malonyl-CoA C-acyltransferase (decarboxylating, (R02223)
   2 NADH + 2 H+ + Malonyl-CoA + stcoa <-> H2O + 2 NAD + CoA + CO2 + Icosanoyl-CoA  (cytosol)

425. ijo1366_ECOLI_303_HXCT
   Acetyl-CoA + hxa -> Acetate + hxcoa  (cytosol)

426. ijo1366_ECOLI_942_FACOAE60
   H2O + hxcoa -> CoA + H+ + hxa  (cytosol)

427. Acetyl-CoA:N-acetylneuraminate 4-O-acetyltransferase (R01806)
   Acetyl-CoA + acnam <-> CoA + N-Acetyl-4-O-acetylneuraminate  (cytosol)

428. ijo1366_ECOLI_294_BUTCT
   Acetyl-CoA + but -> Acetate + btcoa  (cytosol)

429. ijo1366_ECOLI_1064_LDH_D
   NAD + lac-D <-> NADH + Pyruvate + H+  (cytosol)

430. 2-Acetolactate pyruvate-lyase (carboxylating) (R03050)
   Pyruvate + 2-Hydroxyethyl-ThPP -> TPP + ALCTT  (cytosol)

431. D-Sedoheptulose-7-phosphate:thiamin diphosphate (R06863)
   TPP + s7p <-> H+ + ribose-5-phosphate + 2-(1,2-Dihydroxyethyl)-TPP  (cytosol)

432. ECOLI_1132_TKT1
   ribose-5-phosphate + D-Xylulose5-phosphate <-> C00281 + DL-Glyceraldehyde 3-phosphate  (cytosol)

433. ECOLI_778_TALA
   C00281 + DL-Glyceraldehyde 3-phosphate <-> D-fructose-6-phosphate + D-Erythrose4-phosphate  (cytosol)

434. ijo1366_ECOLI_728_TKT2
   D-Xylulose5-phosphate + D-Erythrose4-phosphate <-> D-fructose-6-phosphate + DL-Glyceraldehyde 3-phosphate  (cytosol)

435. ijo1366_ECOLI_392_ALLULPE
   Allulose 6-phosphate <-> D-fructose-6-phosphate  (cytosol)

436. ijo1366_ECOLI_1103_SBTPD
   NAD + sbt6p <-> NADH + H+ + D-fructose-6-phosphate  (cytosol)

437. ijo1366_ECOLI_734_GF6PTA
   L-Glutamine + D-fructose-6-phosphate -> L-Glutamate + gam6p  (cytosol)

438. ijo1366_ECOLI_795_PGAMT
   gam1p <-> gam6p  (cytosol)

439. ijo1366_ECOLI_787_PGI
   D-glucose-6-phosphate <-> D-fructose-6-phosphate  (cytosol)

440. ijo1366_ECOLI_689_TPI
   Glycerone-phosphate <-> DL-Glyceraldehyde 3-phosphate  (cytosol)

441. ijo1366_ECOLI_727_DDPA
   H2O + Phosphoenolpyruvate + D-Erythrose4-phosphate -> Phosphate + 2dda7p  (cytosol)

442. ijo1366_ECOLI_126_DHQS
   2dda7p -> Phosphate + 3dhq  (cytosol)

443. ijo1366_ECOLI_183_DHQTi
   3dhq -> H2O + 3dhsk  (cytosol)

444. ijo1366_ECOLI_184_SHK3Dr
   NADPH + H+ + 3dhsk <-> NADP + skm  (cytosol)

445. ijo1366_ECOLI_561_SHKK
   ATP + skm -> ADP + H+ + skm5p  (cytosol)

446. ijo1366_ECOLI_1118_PSCVT
   Phosphoenolpyruvate + skm5p <-> Phosphate + 3psme  (cytosol)

447. ijo1366_ECOLI_244_CHORS
   3psme -> Phosphate + chor  (cytosol)

448. ijo1366_ECOLI_619_CHORM
   chor -> pphn  (cytosol)

449. ijo1366_ECOLI_617_CHRPL
   chor -> Pyruvate + 4hbz  (cytosol)

450. ijo1366_ECOLI_445_DHDPS
   Pyruvate + aspsa -> 2 H2O + H+ + 23dhdp  (cytosol)

451. ijo1366_ECOLI_870_ACLS
   2 Pyruvate + H+ -> CO2 + alac-S  (cytosol)

452. ijo1366_ECOLI_255_HBZOPT
   4hbz + octdp -> PPi + 3ophb  (cytosol)

453. ijo1366_ECOLI_239_OPHBDC
   H+ + 3ophb -> CO2 + 2-Octaprenylphenol  (cytosol)

454. ijo1366_ECOLI_170_OPHHX3
   3 H2O + 2 ATP + NAD + 2-Octaprenylphenol -> NADH + 2 ADP + 2 Phosphate + 3 H+ + 2-Octaprenyl-6-hydroxyphenol  (cytosol)

455. PABB (R05552)
   NH3 + chor <-> H2O + 4adcho  (cytosol)

456. ijo1366_ECOLI_726_E4PD
   H2O + NAD + D-Erythrose4-phosphate <-> NADH + 2 H+ + 4per  (cytosol)

457. ijo1366_ECOLI_258_PERD
   NAD + 4per <-> NADH + H+ + ohpb  (cytosol)

458. ijo1366_ECOLI_554_PRPPS
   ATP + ribose-5-phosphate <-> AMP + H+ + PRPP  (cytosol)

459. ijo1366_ECOLI_414_ANPRT
   anth + PRPP -> PPi + pran  (cytosol)

460. ijo1366_ECOLI_1125_PRAIi
   pran -> 2cpr5p  (cytosol)

461. ijo1366_ECOLI_125_IGPS
   H+ + 2cpr5p -> H2O + CO2 + 3ig3p  (cytosol)

462. ijo1366_ECOLI_218_TRPS1
   L-Serine + 3ig3p -> H2O + L-Tryptophan + DL-Glyceraldehyde 3-phosphate  (cytosol)

463. ijo1366_ECOLI_548_ATPPRT
   ATP + PRPP -> PPi + prbatp  (cytosol)

464. ijo1366_ECOLI_1009_PRATPP
   H2O + prbatp -> PPi + H+ + prbamp  (cytosol)

465. ijo1366_ECOLI_1008_PRAMPC
   H2O + prbamp -> prfp  (cytosol)

466. ijo1366_ECOLI_1126_PRMICI
   prfp <-> prlp  (cytosol)

467. ijo1366_ECOLI_1128_XPPT
   PRPP + xan -> PPi + xmp  (cytosol)

468. ijo1366_ECOLI_1037_NTD10
   H2O + xmp -> Phosphate + xtsn  (cytosol)

469. ijo1366_ECOLI_1040_XTSNH
   H2O + xtsn -> rib-D + xan  (cytosol)

470. ijo1366_ECOLI_498_GMPS2
   H2O + ATP + L-Glutamine + xmp -> PPi + AMP + L-Glutamate + 2 H+ + GMP  (cytosol)

471. ijo1366_ECOLI_851_NTD9
   H2O + GMP -> Phosphate + gsn  (cytosol)

472. ijo1366_ECOLI_514_GSNK
   ATP + gsn -> ADP + H+ + GMP  (cytosol)

473. ijo1366_ECOLI_382_UAMAS
   ATP + L-Alanine + uamr -> ADP + Phosphate + H+ + uama  (cytosol)

474. ijo1366_ECOLI_500_UAMAGS
   ATP + glu-D + uama -> ADP + Phosphate + H+ + uamag  (cytosol)

475. ijo1366_ECOLI_79_UAAGDS
   ATP + 26dap-M + uamag -> ADP + Phosphate + H+ + ugmd  (cytosol)

476. ISC [2Fe-2S] regeneration (ijo1366_I2FE2SR)
   [2Fe-1S] desulfurated iron-sulfur cluster + IscS with bound sulfur + IscU scaffold protein -> 4 H+ + IscS sulfur acceptor protein + IscU with bound [2Fe-2S] cluster  (cytosol)

477. ISC [2Fe-2S] Synthesis II (ijo1366_I2FE2SS2)
   2 Fe2+ + fadh2 + 2 IscS with bound sulfur + IscU with bound [2Fe-2S] cluster -> FAD + 6 H+ + 2 IscS sulfur acceptor protein + IscU with two bound [2Fe-2S] clusters  (cytosol)

478. ISC [4Fe-4S] Reduction (ijo1366_I4FE4SR)
   2 H+ + fadh2 + IscU with two bound [2Fe-2S] clusters -> FAD + IscU with bound [4Fe-4S] cluster  (cytosol)

479. ISC [4Fe-4S] Transfer (ijo1366_I4FE4ST)
   4 H+ + IscU with bound [4Fe-4S] cluster -> [4Fe-4S] iron-sulfur cluster + IscU scaffold protein  (cytosol)

480. Iron-sulfur cluster damage (nitrous oxide, spontaneous) (ijo1366_FESD2s)
   2 [4Fe-4S] iron-sulfur cluster + 2 H+ + 2 no -> 2 [3Fe-4S] damaged iron-sulfur cluster + H2O + n2o + 2 fe3  (cytosol)

481. Iron-sulfur cluster repair (ijo1366_FESR)
   [3Fe-4S] damaged iron-sulfur cluster + Fe2+ -> [4Fe-4S] iron-sulfur cluster  (cytosol)

482. ISC [2Fe-2S] Synthesis (ijo1366_I2FE2SS)
   2 Fe2+ + fadh2 + 2 IscS with bound sulfur + IscU scaffold protein -> FAD + 6 H+ + 2 IscS sulfur acceptor protein + IscU with bound [2Fe-2S] cluster  (cytosol)

483. MoaD sulfuration (nadh, assumed) (ijo1366_MOADSUx)
   NADH + IscS with bound sulfur + MoaD Protein with bound AMP -> NAD + AMP + IscS sulfur acceptor protein + MoaD Protein with thiocarboxylate  (cytosol)

484. Molybdopterin synthase (ijo1366_MPTS)
   Cyclic pyranopterin monophosphate; C18239 + cu2 + 2 MoaD Protein with thiocarboxylate -> 5 H+ + 2 MoaD Protein with carboxylate + Molybdopterin; C05924  (cytosol)

485. Molybdopterin synthase sulfurylase (ijo1366_MPTSS)
   ATP + H+ + MoaD Protein with carboxylate -> PPi + MoaD Protein with bound AMP  (cytosol)

486. Molybdopterin adenylyltransferase (ijo1366_MPTAT)
   ATP + H+ + Molybdopterin; C05924 -> PPi + Adenylated molybdopterin  (cytosol)

487. Molybdenum cofactor synthase (ijo1366_MOCOS)
   2 H+ + Molybdate + Adenylated molybdopterin -> H2O + AMP + cu2 + Molybdenum cofactor; C18237  (cytosol)

488. Bis-molybdenum cofactor synthase (ijo1366_BMOCOS)
   Molybdenum cofactor; C18237 + Adenylated molybdopterin -> AMP + Bis-molybdenum cofactor + cu2  (cytosol)

489. Bis-molybdopterin guanine dinucleotide synthase (single GDP) (ijo1366_BMOGDS1)
   GTP + H+ + Bis-molybdenum cofactor -> PPi + Bis-molybdopterin mono-guanine dinucleotide  (cytosol)

490. Bis-molybdopterin guanine dinucleotide synthase (ijo1366_BMOGDS2)
   GTP + H+ + Bis-molybdopterin mono-guanine dinucleotide -> PPi + Bis-molybdopterin guanine dinucleotide  (cytosol)